De Novo Triacylglycerol Biosynthesis TG(22:1(13Z)/16:0/22:6(4Z,7Z,10Z,13Z,16Z,19Z)) (SMP0023440, PW024315)

Organism: Homo sapiens
Category: Metabolic

Description:
A triglyceride (TG, triacylglycerol, TAG, or triacylglyceride) is an ester derived from glycerol and three fatty acids. Triglycerides are the main constituents of body fat in humans and other animals, as well as vegetable fat. They are also present in the blood to enable the bidirectional transference of adipose fat and blood glucose from the liver, and are a major component of human skin oils. (Wikipedia) De novo biosynthesis of triglycerides is also known as the phosphatidic acid pathway, and it is mainly associated with the liver and adipose tissue. All membrane-localized enzymes are coloured dark green in the image. First, dihydroxyacetone phosphate (or glycerone phosphate) from glycolysis is used by the cytosolic enzyme glycerol-3-phosphate dehydrogenase [NAD(+)] to synthesize sn-glycerol 3-phosphate. Second, the mitochondrial outer membrane enzyme glycerol-3-phosphate acyltransferase esterifies an acyl-group to the sn-1 position of sn-glycerol 3-phosphate to form 1-acyl-sn-glycerol 3-phosphate (lysophosphatidic acid or LPA). The next three steps are localized to the endoplasmic reticulum membrane. The enzyme 1-acyl-sn-glycerol-3-phosphate acyltransferase converts LPA into phosphatidic acid (1,2-diacyl-sn-glycerol 3-phosphate) by esterifying an acyl-group to the sn-2 position of the glycerol backbone. Next, magnesium-dependent phosphatidate phosphatase catalyzes the conversion of phosphatidic acid into diacylglycerol. Last, the enzyme diacylglycerol O-acyltransferase synthesizes triacylglycerol from diacylglycerol and a fatty acyl-CoA.

Proteins:
Glycerol-3-phosphate acyltransferase 1, mitochondrial (GPAM, Q9HCL2); Glycerol-3-phosphate dehydrogenase [NAD(+)], cytoplasmic (GPD1, P21695); 1-acyl-sn-glycerol-3-phosphate acyltransferase alpha (AGPAT1, Q99943); Diacylglycerol O-acyltransferase 1 (DGAT1, O75907); Phosphatidate phosphatase LPIN1 (LPIN1, Q14693)

Metabolites:
Coenzyme A; DG(22:1(13Z)/16:0/0:0); Dihydroxyacetone phosphate; Docosahexaenoyl-CoA; Erucoyl-CoA; Glycerol 3-phosphate; Hydrogen Ion; LPA(22:1(13Z)/0:0); NAD; NADH; PA(22:1(13Z)/16:0); Palmityl-CoA; Phosphate; TG(22:1(13Z)/16:0/22:6(4Z,7Z,10Z,13Z,16Z,19Z)); Water

Reactions:
1. NADH + Dihydroxyacetone phosphate + Hydrogen Ion => NAD + Glycerol 3-phosphate; catalyst: Glycerol-3-phosphate dehydrogenase [NAD(+)], cytoplasmic (GPD1)
2. Glycerol 3-phosphate + Erucoyl-CoA => Coenzyme A + LPA(22:1(13Z)/0:0); catalyst: Glycerol-3-phosphate acyltransferase 1, mitochondrial (GPAM)
3. LPA(22:1(13Z)/0:0) + Palmityl-CoA => Coenzyme A + PA(22:1(13Z)/16:0); catalyst: 1-acyl-sn-glycerol-3-phosphate acyltransferase alpha (AGPAT1)
4. PA(22:1(13Z)/16:0) + Water => DG(22:1(13Z)/16:0/0:0) + Phosphate; catalyst: Phosphatidate phosphatase LPIN1 (LPIN1)
5. Docosahexaenoyl-CoA + DG(22:1(13Z)/16:0/0:0) => Coenzyme A + TG(22:1(13Z)/16:0/22:6(4Z,7Z,10Z,13Z,16Z,19Z)); catalyst: Diacylglycerol O-acyltransferase 1 (DGAT1)

Linked pathways:
Glycolysis via Dihydroxyacetone phosphate

References:
PMID 18238778, PMID 21873652, PMID 16214399, PMID 8944226, PMID 24549054, PMID 7772607, PMID 14702039, PMID 17974005